1340842.3 (emmamglass/Bacterial_Pathogens_GENRE_Database): Benzoate degradation
Organism: Campylobacter jejuni subsp. jejuni str. RM3420
3 reactions and 5 genes.
The model file names no subsystems; reactions are grouped by the subsystem or pathway that their identifiers have in BiGG, VMH, KEGG or MetaCyc, so a group may be only a fragment of its pathway.
Identifiers like cjm:CJM1_1495 are KEGG genes, often of other species, which seem to stand in for this genome's matching genes.

1. 4-Carboxymuconolactone carboxy-lyase, EC 4.1.1.44
   4-Carboxymuconolactone + H+ -> 3-oxoadipate-enol-lactone + CO2  (cytosol)
   Genes: cjm:CJM1_1495 or hhm:BN341_12140

2. 4-oxalocrotonate tautomerase, EC 5.3.2.-, 5.3.2.6
   2-Hydroxymuconate <-> 4-Oxalocrotonate  (cytosol)
   Genes: cjy:QZ67_01333 or cjj:CJJ81176_0297

3. 2-Pyrone-4,6-dicarboxylate lactonohydrolase, EC 3.1.1.57
   2-Pyrone-4,6-dicarboxylate + H2O <-> 4-Carboxy-2-hydroxyhexa-2,4-dienedioate + H+  (cytosol)
   Genes: svc:STVA_09650